AGORA2 Bacteroides vulgatus ERR1204045: Fatty acid oxidation
Organism: Bacteroides vulgatus ERR1204045
3 reactions and 8 genes.

reaction | equation | compartment | EC | gene rule | PMID
ACCOAC: Acetyl Coenzyme A Carboxylase | Acetyl-CoA + ATP + Bicarbonate -> ADP + H+ + Malonyl-CoA + phosphate | cytosol | 6.4.1.2 | ERR1204045.contigs.RAST.CDS.109 or ERR1204045.contigs.RAST.CDS.417 | -
MCOATA: Malonyl Coenzyme A-Acp Transacylase | acyl carrier protein + Malonyl-CoA <-> CoA + Malonyl-[acyl-carrier protein] | cytosol | 2.3.1.85 | ERR1204045.contigs.RAST.CDS.3653 | -
ACOATA: Acetyl Coenzyme A Acp Transacylase | acyl carrier protein + Acetyl-CoA <-> Acetyl-ACP + CoA | cytosol | 2.3.1.38 | (ERR1204045.contigs.RAST.CDS.2389 or ERR1204045.contigs.RAST.CDS.2425 or ERR1204045.contigs.RAST.CDS.2391) and (ERR1204045.contigs.RAST.CDS.4749 or ERR1204045.contigs.RAST.CDS.4351) | -

Genes: ERR1204045.contigs.RAST.CDS.109, ERR1204045.contigs.RAST.CDS.417, ERR1204045.contigs.RAST.CDS.2389, ERR1204045.contigs.RAST.CDS.2425, ERR1204045.contigs.RAST.CDS.2391, ERR1204045.contigs.RAST.CDS.4749, ERR1204045.contigs.RAST.CDS.4351, ERR1204045.contigs.RAST.CDS.3653